One subsystem of Lactobacillus plantarum strain TMW 1.1623 (Tjmoutinho/Lactobacillus), a genome-scale metabolic model of Lactiplantibacillus plantarum: 8 reactions and 7 genes.
The model file names no subsystems; reactions are grouped by the subsystem or pathway that their identifiers have in BiGG, VMH, KEGG or MetaCyc, so a group may be only a fragment of its pathway.

- ATP + Thiamin ⇌ AMP + TPP + H+ in the cytosol. ATP:thiamine diphosphotransferase (EC 2.7.6.2), encoded by 1590_._472_._peg_._1347.
- ATP + H+ + Thiamine phosphate ⇌ ADP + TPP in the cytosol. ATP:thiamin-phosphate phosphotransferase (EC 2.7.4.16), encoded by 1590_._472_._peg_._1450.
- H2O + Thiamin → H+ + Toxopyrimidine + 4-Methyl-5--2-hydroxyethyl-thiazole in the cytosol. Thiamin hydrolase (EC 3.5.99.2), encoded by 1590_._472_._peg_._192.
- ATP + Toxopyrimidine ⇌ ADP + H+ + 4-Amino-5-phosphomethyl-2-methylpyrimidine in the cytosol. ATP:4-amino-5-hydroxymethyl-2-methylpyrimidine 5-phosphotransferase (EC 2.7.1.49), encoded by 1590_._472_._peg_._94.
- ATP + H+ + 4-Amino-5-phosphomethyl-2-methylpyrimidine ⇌ ADP + 4-Amino-2-methyl-5-diphosphomethylpyrimidine in the cytosol. ATP:4-amino-2-methyl-5-phosphomethylpyrimidine phosphotransferase (EC 2.7.4.7), encoded by 1590_._472_._peg_._94.
- 4-Methyl-5--2-phosphoethyl-thiazole + 4-Amino-2-methyl-5-diphosphomethylpyrimidine ⇌ PPi + Thiamine phosphate in the cytosol. 2-methyl-4-amino-5-hydroxymethylpyrimidine-diphosphate:4-methyl-5-(2-phosphoethyl)-thiazole 2-methyl-4-aminopyridine-5-methenyltransferase (EC 2.5.1.3), encoded by 1590_._472_._peg_._95.
- ATP + 4-Methyl-5--2-hydroxyethyl-thiazole ⇌ ADP + H+ + 4-Methyl-5--2-phosphoethyl-thiazole in the cytosol. ATP:4-methyl-5-(2-hydroxyethyl)-thiazole 2-phosphotransferase (EC 2.7.1.50), encoded by 1590_._472_._peg_._93.
- Pyruvate + H+ + Glyceraldehyde3-phosphate → CO2 + 1-deoxy-D-xylulose5-phosphate in the cytosol. 1-Deoxy-D-xylulose-5-phosphate pyruvate-lyase (carboxylating) (EC 2.2.1.7), encoded by 1590_._472_._peg_._2205.

Genes: 1590_._472_._peg_._95, 1590_._472_._peg_._94, 1590_._472_._peg_._1347, 1590_._472_._peg_._192, 1590_._472_._peg_._2205, 1590_._472_._peg_._93, 1590_._472_._peg_._1450

Subsystem: Thiamine metabolism